valproate beta-oxidation in an organism or community that the file does not name
Subsystem of filtered-Reactions.tbl (DriesClose/Validation-PaRMMoSaHN), a genome-scale metabolic model of an organism or community that the file does not name. It holds 19 reactions and 2 genes.

reaction | equation | compartment | EC | gene rule | PMID
rxn00598_c0: Succinyl-CoA:acetyl-CoA C-acyltransferase | CoA + 3-Oxoadipyl-CoA => Acetyl-CoA + Succinyl-CoA | cytosol | 2.3.1.9, 2.3.1.16 | EABAIN_08110 or EABAIN_09725 | -
rxn00676_c0: acetyl-CoA:propanoyl-CoA 2-C-acetyltransferase | Acetyl-CoA + Propionyl-CoA <=> CoA + 2-Methylacetoacetyl-CoA | cytosol | 2.3.1.9, 2.3.1.16 | EABAIN_08110 or EABAIN_09725 | -
rxn00874_c0: butanoyl-CoA:acetyl-CoA C-butanoyltransferase | Acetyl-CoA + Butyryl-CoA <=> CoA + 3-Oxohexanoyl-CoA | cytosol | 2.3.1.9, 2.3.1.16 | EABAIN_08110 or EABAIN_09725 | -
rxn02680_c0: Octanoyl-CoA:acetyl-CoA C-acyltransferase | Acetyl-CoA + Octanoyl-CoA <=> CoA + 3-Oxodecanoyl-CoA | cytosol | 2.3.1.9, 2.3.1.16 | EABAIN_08110 or EABAIN_09725 | -
rxn02804_c0: myristoyl-CoA:acetylCoA C-myristoyltransferase | Acetyl-CoA + Myristoyl-CoA <=> CoA + 3-Oxopalmitoyl-CoA | cytosol | 2.3.1.9, 2.3.1.16 | EABAIN_08110 or EABAIN_09725 | -
rxn03243_c0: Decanoyl-CoA:acetyl-CoA C-acyltransferase | Acetyl-CoA + Decanoyl-CoA <=> CoA + 3-Oxododecanoyl-CoA | cytosol | 2.3.1.9, 2.3.1.16 | EABAIN_08110 or EABAIN_09725 | -
rxn03248_c0: Hexanoyl-CoA:acetyl-CoA C-acyltransferase | Acetyl-CoA + Hexanoyl-CoA <=> CoA + 3-Oxooctanoyl-CoA | cytosol | 2.3.1.9, 2.3.1.16 | EABAIN_08110 or EABAIN_09725 | -
rxn03796_c0: rxn03796 | CoA + Benzoyl acetyl-CoA <=> H+ + Acetyl-CoA + Benzoyl-CoA | cytosol | 2.3.1.9, 2.3.1.16 | EABAIN_08110 or EABAIN_09725 | -
rxn05831_c0: Acyl-CoA:acetyl-CoA C-acyltransferase | Acetyl-CoA + Acyl-CoA <=> CoA + 3-Oxoacyl-CoA | cytosol | 2.3.1.9, 2.3.1.16 | EABAIN_08110 or EABAIN_09725 | -
rxn06510_c0: Lauroyl-CoA:acetyl-CoA C-acyltransferase | Acetyl-CoA + Lauroyl-CoA <=> CoA + 3-Oxotetradecanoyl-CoA | cytosol | 2.3.1.9, 2.3.1.16 | EABAIN_08110 or EABAIN_09725 | -
rxn07681_c0: rxn07681 | Acetyl-CoA + OPC6-CoA <=> CoA + 3-Oxo-OPC8-CoA | cytosol | 2.3.1.9, 2.3.1.16 | EABAIN_08110 or EABAIN_09725 | -
rxn07685_c0: rxn07685 | Acetyl-CoA + OPC4-CoA <=> CoA + 3-Oxo-OPC6-CoA | cytosol | 2.3.1.9, 2.3.1.16 | EABAIN_08110 or EABAIN_09725 | -
rxn07689_c0: rxn07689 | Acetyl-CoA + (+)-7-Isojasmonic acid CoA <=> CoA + 3-Oxo-OPC4-CoA | cytosol | 2.3.1.9, 2.3.1.16 | EABAIN_08110 or EABAIN_09725 | -
rxn07727_c0: rxn07727 | Acetyl-CoA + (4Z,7Z,10Z,13Z,16Z,19Z)-Docosahexaenoyl-CoA <=> CoA + (6Z,9Z,12Z,15Z,18Z,21Z)-3-Oxotetracosahexa-6,9,12,15,18,21-enoyl-CoA | cytosol | 2.3.1.9, 2.3.1.16 | EABAIN_08110 or EABAIN_09725 | -
rxn07743_c0: rxn07743 | Acetyl-CoA + (4Z,7Z,10Z,13Z,16Z)-Docosapentaenoyl-CoA <=> CoA + (6Z,9Z,12Z,15Z,18Z)-3-Oxotetracosapenta-6,9,12,15,18-enoyl-CoA | cytosol | 2.3.1.9, 2.3.1.16 | EABAIN_08110 or EABAIN_09725 | -
rxn07880_c0: 7-methyl-3-oxo-6-octenoyl-CoA:acetyl-CoA C-acyltransferase | CoA + 7-Methyl-3-oxo-6-octenoyl-CoA <=> Acetyl-CoA + 5-Methylhex-4-enoyl-CoA | cytosol | 2.3.1.9, 2.3.1.16 | EABAIN_08110 or EABAIN_09725 | -
rxn07884_c0: 3-methylcrotonyl-CoA:acetyl-CoA C-acyltransferase | CoA + 5-Methyl-3-oxo-4-hexenoyl-CoA <=> H+ + Acetyl-CoA + Dimethylacryloyl-CoA | cytosol | 2.3.1.9, 2.3.1.16 | EABAIN_08110 or EABAIN_09725 | -
rxn03288_c0: acetyl-CoA C-acyltransferase, putative / 3-ketoacyl-CoA thiolase, putative | CoA + 3alpha,7alpha-Dihydroxy-5beta-24-oxocholestanoyl-CoA => Propionyl-CoA + Chenodeoxyglycocholoyl-CoA | cytosol | 2.3.1.9, 2.3.1.16 | EABAIN_08110 or EABAIN_09725 | -
rxn08767_c0: 3-ketoacyl-CoA thiolase | CoA + 3-Oxostearoyl-CoA => H+ + Acetyl-CoA + Palmitoyl-CoA | cytosol | 2.3.1.9, 2.3.1.16 | EABAIN_08110 or EABAIN_09725 | -